Pathway: Carbon fixation in photosynthetic organisms - Micrococcus sp. HOU01
KEGG pathway micu00710
Organism: Micrococcus sp. HOU01 (Prokaryotes > Bacteria > Actinomycetota > Micrococcus)
The steps and any description are KEGG's general ones. This genome's genes are matched to them by orthology.
Only part of this genome's gene assignments is listed here.
Class: Metabolism > Energy metabolism

[Reductive pentose phosphate cycle (Calvin cycle) (module M00165, partly present)]
Step 1: CO2 + D-Ribulose 1,5-bisphosphate => 3-Phospho-D-glycerate. Reaction R00024.
Step 2: 3-Phospho-D-glycerate => 3-Phospho-D-glyceroyl phosphate. Reaction R01512.
Step 3: 3-Phospho-D-glyceroyl phosphate => D-Glyceraldehyde 3-phosphate. Reaction R01061 or R01063.
Step 4: D-Glyceraldehyde 3-phosphate <=> Glycerone phosphate (R01015, EC 5.3.1.1). Catalysed by triosephosphate isomerase (TIM): tpiA (SOY78_06905).
Step 5: D-Glyceraldehyde 3-phosphate + Glycerone phosphate => D-Fructose 1,6-bisphosphate. D-Fructose 1,6-bisphosphate <=> Glycerone phosphate + D-Glyceraldehyde 3-phosphate (R01068, EC 4.1.2.13). Catalysed by fructose-bisphosphate aldolase, class II: fbaA (SOY78_00195).
Step 6: D-Fructose 1,6-bisphosphate => D-Fructose 6-phosphate. D-Fructose 1,6-bisphosphate + H2O <=> D-Fructose 6-phosphate + Orthophosphate (R00762, EC 3.1.3.11). Catalysed by fructose-1,6-bisphosphatase II: glpX (SOY78_10160).
Step 7: D-Fructose 6-phosphate + D-Glyceraldehyde 3-phosphate <=> D-Erythrose 4-phosphate + D-Xylulose 5-phosphate (R01067, EC 2.2.1.1). Catalysed by transketolase: tkt (SOY78_06875).
Step 8: D-Erythrose 4-phosphate + Glycerone phosphate => Sedoheptulose 1,7-bisphosphate. Sedoheptulose 1,7-bisphosphate <=> Glycerone phosphate + D-Erythrose 4-phosphate (R01829, EC 4.1.2.13). Catalysed by fructose-bisphosphate aldolase, class II: fbaA.
Step 9: From the product of step 7: D-Erythrose 4-phosphate + D-Fructose 6-phosphate => Sedoheptulose 7-phosphate + D-Glyceraldehyde 3-phosphate. Sedoheptulose 7-phosphate + D-Glyceraldehyde 3-phosphate <=> D-Erythrose 4-phosphate + D-Fructose 6-phosphate (R08575, EC 2.2.1.2). Catalysed by transaldolase: tal (SOY78_06880).
Step 10: From the product of step 8: Sedoheptulose 1,7-bisphosphate => Sedoheptulose 7-phosphate. Reaction R01845.
Step 11: Sedoheptulose 7-phosphate + D-Glyceraldehyde 3-phosphate <=> D-Ribose 5-phosphate + D-Xylulose 5-phosphate (R01641, EC 2.2.1.1). Catalysed by transketolase: tkt.
Step 12: D-Ribose 5-phosphate <=> D-Ribulose 5-phosphate (R01056, EC 5.3.1.6). Catalysed by ribose 5-phosphate isomerase B: SOY78_07710.
Step 13: From the product of step 11: D-Xylulose 5-phosphate => D-Ribulose 5-phosphate. D-Ribulose 5-phosphate <=> D-Xylulose 5-phosphate (R01529, EC 5.1.3.1). Catalysed by ribulose-phosphate 3-epimerase: rpe (SOY78_07235).
Step 14: D-Ribulose 5-phosphate => D-Ribulose 1,5-bisphosphate. Reaction R01523.
